Nucleotide metabolism - Endomicrobium proavitum
KEGG pathway epo01232
Organism: Endomicrobium proavitum (Prokaryotes > Bacteria > Elusimicrobiota > Endomicrobium)
Genes are placed on KEGG's reference pathway by orthology. The organism may not use every step.
Class: Pathway map

## Guanine ribonucleotide biosynthesis, IMP => GDP,GTP (module M00050, complete in this genome)
1) IMP => Xanthosine 5'-phosphate. IMP + NAD+ + H2O <=> Xanthosine 5'-phosphate + NADH + H+ (R01130, EC 1.1.1.205). Catalysed by IMP dehydrogenase: guaB (Epro_1198).
2) Xanthosine 5'-phosphate => GMP. ATP + Xanthosine 5'-phosphate + Ammonia <=> AMP + Diphosphate + GMP (R01230, EC 6.3.5.2). Catalysed by GMP synthase (glutamine-hydrolysing): guaA (Epro_0652). Alternatively: ATP + Xanthosine 5'-phosphate + L-Glutamine + H2O <=> AMP + Diphosphate + GMP + L-Glutamate (R01231, EC 6.3.5.2). Catalysed by GMP synthase (glutamine-hydrolysing): guaA.
3) GMP <=> GDP. ATP + GMP <=> ADP + GDP (R00332, EC 2.7.4.8). Catalysed by guanylate kinase: gmk (Epro_0173).
4) GDP <=> GTP. ATP + GDP <=> ADP + GTP (R00330, EC 2.7.4.6). Catalysed by nucleoside-diphosphate kinase: ndk (Epro_0607).

## Pyrimidine ribonucleotide biosynthesis, UMP => UDP/UTP,CDP/CTP (module M00052, complete in this genome)
1) UMP <=> UDP. ATP + UMP <=> ADP + UDP (R00158, EC 2.7.4.22). Catalysed by uridylate kinase: pyrH (Epro_0270).
2) UDP <=> UTP. ATP + UDP <=> ADP + UTP (R00156, EC 2.7.4.6). Catalysed by nucleoside-diphosphate kinase: ndk.
3) UTP => CTP. ATP + UTP + Ammonia <=> ADP + Orthophosphate + CTP (R00571, EC 6.3.4.2). Catalysed by CTP synthase: pyrG (Epro_0371). Alternatively: ATP + UTP + L-Glutamine + H2O <=> ADP + Orthophosphate + CTP + L-Glutamate (R00573, EC 6.3.4.2). Catalysed by CTP synthase: pyrG.
4) CTP <=> CDP. ATP + CDP <=> ADP + CTP (R00570, EC 2.7.4.6). Catalysed by nucleoside-diphosphate kinase: ndk.

## Adenine ribonucleotide biosynthesis, IMP => ADP,ATP (module M00049, complete in this genome)
1) IMP => N6-(1,2-Dicarboxyethyl)-AMP. GTP + IMP + L-Aspartate <=> GDP + Orthophosphate + N6-(1,2-Dicarboxyethyl)-AMP (R01135, EC 6.3.4.4). Catalysed by adenylosuccinate synthase: purA (Epro_0659).
2) N6-(1,2-Dicarboxyethyl)-AMP => AMP. N6-(1,2-Dicarboxyethyl)-AMP <=> Fumarate + AMP (R01083, EC 4.3.2.2). Catalysed by adenylosuccinate lyase: purB (Epro_0629).
3) AMP <=> ADP. ATP + AMP <=> 2 ADP (R00127, EC 2.7.4.3). Catalysed by adenylate kinase: adk (Epro_1315).
4) ADP <=> ATP. ATP + NDP <=> ADP + Nucleoside triphosphate (R00331, EC 2.7.4.6). Catalysed by nucleoside-diphosphate kinase: ndk.

## Deoxyribonucleotide biosynthesis, ADP/GDP/CDP/UDP => dATP/dGTP/dCTP/dUTP (module M00053, partly present)
1) ADP => dADP. dADP + Thioredoxin disulfide + H2O <=> Thioredoxin + ADP (R02017, EC 1.17.4.1). Catalysed by ribonucleoside-diphosphate reductase alpha chain: nrdE (Epro_0655).
2) dADP <=> dATP. ATP + dADP <=> ADP + dATP (R01137, EC 2.7.4.6). Catalysed by nucleoside-diphosphate kinase: ndk.
3) New starting compound: GDP => dGDP. dGDP + Thioredoxin disulfide + H2O <=> GDP + Thioredoxin (R02019, EC 1.17.4.1). Catalysed by ribonucleoside-diphosphate reductase alpha chain: nrdE.
4) dGDP <=> dGTP. ATP + dGDP <=> ADP + dGTP (R01857, EC 2.7.4.6). Catalysed by nucleoside-diphosphate kinase: ndk.
5) New starting compound: CDP => dCDP. dCDP + Thioredoxin disulfide + H2O <=> Thioredoxin + CDP (R02024, EC 1.17.4.1). Catalysed by ribonucleoside-diphosphate reductase alpha chain: nrdE.
6) dCDP <=> dCTP. ATP + dCDP <=> ADP + dCTP (R02326, EC 2.7.4.6). Catalysed by nucleoside-diphosphate kinase: ndk.
7) New starting compound: UDP <=> dUDP. dUDP + Thioredoxin disulfide + H2O <=> Thioredoxin + UDP (R02018, EC 1.17.4.1). Catalysed by ribonucleoside-diphosphate reductase alpha chain: nrdE.
8) dUDP <=> dUTP. ATP + dUDP <=> ADP + dUTP (R02331, EC 2.7.4.6). Catalysed by nucleoside-diphosphate kinase: ndk.

## Pyrimidine deoxyribonucleotide biosynthesis, UDP => dTTP (module M00938, partly present)
1) UDP <=> dUDP. Reaction R02018 (nrdE), as in step 7 of module M00053.
2) dUDP <=> dUTP. Reaction R02331 (ndk), as in step 8 of module M00053.
3) dUTP => dUMP. Reaction R02100. No gene is listed for this step.
4) dUMP => dTMP. 5,10-Methylenetetrahydrofolate + dUMP + NADPH + H+ <=> Tetrahydrofolate + dTMP + NADP+ (R06613, EC 2.1.1.148). Catalysed by thymidylate synthase (FAD): thyX (Epro_0658).
5) dTMP => dTDP. ATP + dTMP <=> ADP + dTDP (R02094, EC 2.7.4.9). Catalysed by dTMP kinase: tmk (Epro_0066).
6) dTDP <=> dTTP. ATP + dTDP <=> ADP + dTTP (R02093, EC 2.7.4.6). Catalysed by nucleoside-diphosphate kinase: ndk.

## Adenine ribonucleotide degradation, AMP => Urate (module M00958, partly present)
1) AMP => IMP. Reaction R00181. No gene is listed for this step.
2) IMP => Inosine. IMP + H2O <=> Inosine + Orthophosphate (R01126, EC 3.1.3.5). Catalysed by 5'/3'-nucleotidase: surE (Epro_0302).
3) From the substrate of step 1: AMP => Adenosine. AMP + H2O <=> Adenosine + Orthophosphate (R00183, EC 3.1.3.5). Catalysed by 5'/3'-nucleotidase: surE.
4) Adenosine => Inosine. Adenosine + H2O <=> Inosine + Ammonia (R01560, EC 3.5.4.4). Catalysed by purine-nucleoside/S-methyl-5'-thioadenosine phosphorylase / adenosine deaminase: Epro_0921.
5) Inosine <=> Hypoxanthine. Inosine + Orthophosphate <=> Hypoxanthine + alpha-D-Ribose 1-phosphate (R01863, EC 2.4.2.1). Catalysed by purine-nucleoside phosphorylase: punA (Epro_0257); purine-nucleoside/S-methyl-5'-thioadenosine phosphorylase / adenosine deaminase: Epro_0921.
6) Hypoxanthine => Xanthine. Reaction R01768 or R01769. No gene is listed for this step.
7) Xanthine => Urate. Reaction R02103 or R02107. No gene is listed for this step.

## Guanine ribonucleotide degradation, GMP => Urate (module M00959, partly present)
1) GMP => Guanosine. GMP + H2O <=> Guanosine + Orthophosphate (R01227, EC 3.1.3.5). Catalysed by 5'/3'-nucleotidase: surE.
2) Guanosine <=> Guanine. Guanosine + Orthophosphate <=> Guanine + alpha-D-Ribose 1-phosphate (R02147, EC 2.4.2.1). Catalysed by purine-nucleoside phosphorylase: punA; purine-nucleoside/S-methyl-5'-thioadenosine phosphorylase / adenosine deaminase: Epro_0921.
3) Guanine => Xanthine. Guanine + H2O <=> Xanthine + Ammonia (R01676, EC 3.5.4.3). Catalysed by guanine deaminase: guaD (Epro_0318).
4) Xanthine => Urate. Reaction R02103 or R02107. No gene is listed for this step.

## Further reactions
Adenine <=> AMP. AMP + Diphosphate <=> Adenine + 5-Phospho-alpha-D-ribose 1-diphosphate (R00190, EC 2.4.2.7). Catalysed by adenine phosphoribosyltransferase: apt (Epro_0416).
dGMP => Deoxyguanosine. dGMP + H2O <=> Deoxyguanosine + Orthophosphate (R01968, EC 3.1.3.5). Catalysed by 5'/3'-nucleotidase: surE.
Deoxyguanosine <=> Guanine. Deoxyguanosine + Orthophosphate <=> Guanine + 2-Deoxy-D-ribose 1-phosphate (R01969, EC 2.4.2.1). Catalysed by purine-nucleoside phosphorylase: punA.
dGMP <=> dGDP. ATP + dGMP <=> ADP + dGDP (R02090, EC 2.7.4.8). Catalysed by guanylate kinase: gmk.
Uracil => UMP. UMP + Diphosphate <=> Uracil + 5-Phospho-alpha-D-ribose 1-diphosphate (R00966, EC 2.4.2.9). Catalysed by pyrimidine operon attenuation protein / uracil phosphoribosyltransferase: pyrR (Epro_0637).
UMP => Uridine. UMP + H2O <=> Uridine + Orthophosphate (R00963, EC 3.1.3.5). Catalysed by 5'/3'-nucleotidase: surE.
Uridine <=> Uracil. Uridine + Orthophosphate <=> Uracil + alpha-D-Ribose 1-phosphate (R01876, EC 2.4.2.2). Catalysed by pyrimidine-nucleoside phosphorylase: deoA (Epro_0258).
CMP => Cytidine. CMP + H2O <=> Cytidine + Orthophosphate (R00511, EC 3.1.3.5). Catalysed by 5'/3'-nucleotidase: surE.
Cytidine => Uridine. Cytidine + H2O <=> Uridine + Ammonia (R01878, EC 3.5.4.5). Catalysed by cytidine deaminase: cdd (Epro_0260).
Cytidine <=> Cytosine. Cytidine + Orthophosphate <=> Cytosine + alpha-D-Ribose 1-phosphate (R02296, EC 2.4.2.2). Catalysed by pyrimidine-nucleoside phosphorylase: deoA.
dCMP => dUMP. dCMP + H2O <=> dUMP + Ammonia (R01663, EC 3.5.4.12). Catalysed by dCMP deaminase: comEB (Epro_0265).
dUMP => dUDP. ATP + dUMP <=> ADP + dUDP (R02098, EC 2.7.4.9). Catalysed by dTMP kinase: tmk.
dUMP => Deoxyuridine. dUMP + H2O <=> Deoxyuridine + Orthophosphate (R02102, EC 3.1.3.5). Catalysed by 5'/3'-nucleotidase: surE.
dCMP => Deoxycytidine. dCMP + H2O <=> Deoxycytidine + Orthophosphate (R01664, EC 3.1.3.5). Catalysed by 5'/3'-nucleotidase: surE.
Deoxycytidine => Deoxyuridine. Deoxycytidine + H2O <=> Deoxyuridine + Ammonia (R02485, EC 3.5.4.5). Catalysed by cytidine deaminase: cdd.
dCTP => dUTP. dCTP + H2O <=> dUTP + Ammonia (R02325, EC 3.5.4.13). Catalysed by dCTP deaminase: dcd (Epro_0653).
dTMP => Thymidine. dTMP + H2O <=> Thymidine + Orthophosphate (R01569, EC 3.1.3.5). Catalysed by 5'/3'-nucleotidase: surE.
Thymidine <=> Thymine. Thymidine + Orthophosphate <=> Thymine + 2-Deoxy-D-ribose 1-phosphate (R01570, EC 2.4.2.2). Catalysed by pyrimidine-nucleoside phosphorylase: deoA.
dTTP => dTMP. dTTP + H2O <=> dTMP + Diphosphate (R11323, EC 3.6.1.-). Catalysed by nucleoside triphosphate pyrophosphatase: maf (Epro_0883).
Adenosine <=> Adenine. Adenosine + Orthophosphate <=> Adenine + alpha-D-Ribose 1-phosphate (R01561, EC 2.4.2.1). Catalysed by purine-nucleoside phosphorylase: punA; purine-nucleoside/S-methyl-5'-thioadenosine phosphorylase / adenosine deaminase: Epro_0921.
Xanthosine 5'-phosphate => Xanthosine. Xanthosine 5'-phosphate + H2O <=> Xanthosine + Orthophosphate (R02719, EC 3.1.3.5). Catalysed by 5'/3'-nucleotidase: surE.
Xanthosine <=> Xanthine. Xanthosine + Orthophosphate <=> Xanthine + alpha-D-Ribose 1-phosphate (R02297, EC 2.4.2.1). Catalysed by purine-nucleoside phosphorylase: punA.
ATP => dATP. ATP + Formate <=> dATP + CO2 + H2O (R11634, EC 1.1.98.6). Catalysed by ribonucleoside-triphosphate reductase (formate): nrdD (Epro_0967).
GTP => dGTP. GTP + Formate <=> dGTP + CO2 + H2O (R11633, EC 1.1.98.6). Catalysed by ribonucleoside-triphosphate reductase (formate): nrdD.
UTP => UMP. UTP + H2O <=> UMP + Diphosphate (R00662, EC 3.6.1.-). Catalysed by nucleoside triphosphate pyrophosphatase: maf.
UTP => dUTP. UTP + Formate <=> dUTP + CO2 + H2O (R11635, EC 1.1.98.6). Catalysed by ribonucleoside-triphosphate reductase (formate): nrdD.
CTP => CMP. CTP + H2O <=> CMP + Diphosphate (R00515, EC 3.6.1.-). Catalysed by nucleoside triphosphate pyrophosphatase: maf.
CTP => dCTP. CTP + Formate <=> dCTP + CO2 + H2O (R11636, EC 1.1.98.6). Catalysed by ribonucleoside-triphosphate reductase (formate): nrdD.
XTP => Xanthosine 5'-phosphate. XTP + H2O <=> Xanthosine 5'-phosphate + Diphosphate (R02720, EC 3.6.1.66). Catalysed by XTP/dITP diphosphohydrolase: rdgB (Epro_0148).
dIDP <=> dITP. ATP + dIDP <=> ADP + dITP (R03530, EC 2.7.4.6). Catalysed by nucleoside-diphosphate kinase: ndk.
dITP => 2'-Deoxyinosine 5'-phosphate. dITP + H2O <=> 2'-Deoxyinosine 5'-phosphate + Diphosphate (R03531, EC 3.6.1.66). Catalysed by XTP/dITP diphosphohydrolase: rdgB.
2'-Deoxyinosine 5'-phosphate => Deoxyinosine. 2'-Deoxyinosine 5'-phosphate + H2O <=> Deoxyinosine + Orthophosphate (R12958, EC 3.1.3.5). Catalysed by 5'/3'-nucleotidase: surE.
Deoxyinosine <=> Hypoxanthine. Deoxyinosine + Orthophosphate <=> Hypoxanthine + 2-Deoxy-D-ribose 1-phosphate (R02748, EC 2.4.2.1). Catalysed by purine-nucleoside phosphorylase: punA.
IDP <=> ITP. ATP + IDP <=> ADP + ITP (R00722, EC 2.7.4.6). Catalysed by nucleoside-diphosphate kinase: ndk.
dAMP <=> dADP. ATP + dAMP <=> ADP + dADP (R01547, EC 2.7.4.3). Catalysed by adenylate kinase: adk.
dAMP => Deoxyadenosine. dAMP + H2O <=> Deoxyadenosine + Orthophosphate (R02088, EC 3.1.3.5). Catalysed by 5'/3'-nucleotidase: surE.
Deoxyadenosine <=> Adenine. Deoxyadenosine + Orthophosphate <=> Adenine + 2-Deoxy-D-ribose 1-phosphate (R02557, EC 2.4.2.1). Catalysed by purine-nucleoside phosphorylase: punA.

## Modules complete in this genome
Adenine ribonucleotide biosynthesis, IMP => ADP,ATP (M00049)
Guanine ribonucleotide biosynthesis, IMP => GDP,GTP (M00050)
Pyrimidine ribonucleotide biosynthesis, UMP => UDP/UTP,CDP/CTP (M00052)
